Inorganic Ion Transport and Metabolism in an organism or community that the file does not name
Subsystem of bin20.fa_assembly.RAST.mdl (vicru93/Community-scale-metabolic-modelling-in-AD), a genome-scale metabolic model of an organism or community that the file does not name. It holds 7 reactions and 5 genes.
The model file names no subsystems; reactions are grouped by the subsystem or pathway that their identifiers have in BiGG, VMH, KEGG or MetaCyc, so a group may be only a fragment of its pathway.

1. calcium transport in/out via proton antiporter (rxn05514_c0), EC 2.A.19.-.-
   Ca2+ [cytosol] + H+ [extracellular space] ⇌ Ca2+ [extracellular space] + H+ [cytosol]
   Genes: bin20.fa_assembly.RAST.CDS.293_mRNA and bin20.fa_assembly.RAST.CDS.293

2. Copper-transporting ATPase (rxn05528_c0), EC 3.6.3.4, 3.6.3.-
   H2O [cytosol] + ATP [cytosol] + Cu2+ [cytosol] → ADP [cytosol] + Phosphate [cytosol] + Cu2+ [extracellular space] + H+ [cytosol]
   Genes: bin20.fa_assembly.RAST.CDS.957 and bin20.fa_assembly.RAST.CDS.950 and bin20.fa_assembly.RAST.CDS.1179

3. Proton sodium antiport (rxn05209_c0)
   H+ [cytosol] + Na+ [extracellular space] ⇌ H+ [extracellular space] + Na+ [cytosol]
   Genes: bin20.fa_assembly.RAST.CDS.293_mRNA and bin20.fa_assembly.RAST.CDS.293

4. Mercury (Hg+2) ABC transporter (periplasm) (rxn08715_c0)
   H2O [cytosol] + ATP [cytosol] + Hg2+ [cytosol] → ADP [cytosol] + Phosphate [cytosol] + H+ [cytosol] + Hg2+ [extracellular space]
   Genes: bin20.fa_assembly.RAST.CDS.957 and bin20.fa_assembly.RAST.CDS.950 and bin20.fa_assembly.RAST.CDS.1179

5. enterobactin Fe(III) binding (spontaneous) (rxn08502_e0)
   Enterobactin + fe3 ⇌ Fe-enterochlin  (extracellular space)

6. nitrite transport in via proton symport, reversible (rxn05625_c0)
   H+ [extracellular space] + Nitrite [extracellular space] → H+ [cytosol] + Nitrite [cytosol]

7. Chloride/proton antiport (rxn08233_c0)
   H+ [cytosol] + 2 Cl- [extracellular space] → H+ [extracellular space] + 2 Cl- [cytosol]